newmethylococcus_new (xinlia/BuildGEM): Biotin metabolism
Organism: an organism or community that the file does not name
16 reactions and 14 genes.

reaction | equation | compartment | EC | gene rule | PMID
R09543: S-adenosyl-L-methionine:malonyl-[acyl-carrier protein] O-methyltransferase | S-Adenosyl-L-methionine + Malonyl-[acyl-carrierprotein] -> S-Adenosylhomocysteine + Malonyl-[acp] methyl ester; | cytoplasm | 2.1.1.197 | MCA1128 | -
R10115: malonyl-[acyl-carrier protein]-methyl-ester:malonyl-[acyl-carrier protein]  C-acyltransferase | Malonyl-[acyl-carrierprotein] + Malonyl-[acp] methyl ester; -> Carbon dioxide + Acyl-carrier protein + 3-Ketoglutaryl-[acyl-carrier protein] methyl ester | cytoplasm | 2.3.1.41, 2.3.1.179 | MCA0924 or MCA2879 or MCA1999 | -
R10116: 3-hydroxyglutaryl-[acp]-methyl-ester:NADP+ oxidoreductase | Hydron + Reduced nicotinamide adenine dinucleotide phosphate + 3-Ketoglutaryl-[acyl-carrier protein] methyl ester -> Nicotinamide adenine dinucleotide phosphate + 3-Hydroxyglutaryl-[acp] methyl ester; | cytoplasm | 1.1.1.100 | MCA0927 or MCA2001 | -
R10117: 3-hydroxyglutaryl-[acp]-methyl-ester hydro-lyase | 3-Hydroxyglutaryl-[acp] methyl ester; -> water + Enoylglutaryl-[acyl-carrier protein] methyl ester | cytoplasm | 4.2.1.59 | MCA2445 | -
R10118: glutaryl-[acp]-methyl-ester:NADP+ oxidoreductase | Hydron + Reduced nicotinamide adenine dinucleotide phosphate + Enoylglutaryl-[acyl-carrier protein] methyl ester -> Nicotinamide adenine dinucleotide phosphate + Glutaryl-[acyl-carrier protein] methyl ester | cytoplasm | 1.3.1.10 | MCA1263 | -
R10119: glutaryl-[acp]-methyl-ester:malonyl-[acyl-carrier protein] C-acyltransferase (decarboxylating) | Malonyl-[acyl-carrierprotein] + Glutaryl-[acyl-carrier protein] methyl ester -> Carbon dioxide + Acyl-carrier protein + 3-Ketopimeloyl-[acyl-carrier protein] methyl ester | cytoplasm | 2.3.1.41, 2.3.1.179 | MCA0924 or MCA2879 or MCA1999 | -
R10120: 3-hydroxypimeloyl-[acp]-methyl-ester:NADP+ oxidoreductase | Hydron + Reduced nicotinamide adenine dinucleotide phosphate + 3-Ketopimeloyl-[acyl-carrier protein] methyl ester -> Nicotinamide adenine dinucleotide phosphate + 3-Hydroxypimeloyl-[acyl-carrier protein] methyl ester | cytoplasm | 1.1.1.100 | MCA0927 or MCA2001 | -
R10121: 3-hydroxypimeloyl-[acp]-methyl-ester hydro-lyase | 3-Hydroxypimeloyl-[acyl-carrier protein] methyl ester -> water + Enoylpimeloyl-[acyl-carrier protein] methyl ester | cytoplasm | 4.2.1.59 | MCA2445 | -
R10122: pimelyl-[acyl-carrier protein]-methyl-ester:NADP+ oxidoreductase | Hydron + Reduced nicotinamide adenine dinucleotide phosphate + Enoylpimeloyl-[acyl-carrier protein] methyl ester -> Nicotinamide adenine dinucleotide phosphate + Pimelyl-[acp] methyl ester | cytoplasm | 1.3.1.10 | MCA1263 | -
R09725: pimeloyl-[acyl-carrier protein]-methyl-ester hydrolase | water + Pimelyl-[acp] methyl ester -> 7-Hydroxy-7-oxoheptanoyl-[acyl-carrier protein] + Methanol | cytoplasm | 3.1.1.85 | MCA1127 | -
R10124: pimeloyl-[acyl-carrier protein]:L-alanine C-pimeloyltransferase (decarboxylating) | 7-Hydroxy-7-oxoheptanoyl-[acyl-carrier protein] + L-Alanine -> Carbon dioxide + Acyl-carrier protein + 8-Amino-7-oxononanoate | cytoplasm | 2.3.1.47 | MCA1125 | -
R03231: S-Adenosyl-L-methionine:8-amino-7-oxononanoate aminotransferase | S-Adenosyl-L-methionine + 8-Amino-7-oxononanoate -> S-Adenosyl-4-methylthio-2-oxobutanoate + 7,8-Diaminopelargonic acid; | cytoplasm | 2.6.1.62 | MCA0017 | -
R03182: 7,8-Diaminononanoate:carbon-dioxide cyclo-ligase | Carbon dioxide + ATP + 7,8-Diaminopelargonic acid; -> Adenosine 5'-diphosphate + Phosphoric acid + Desthiobiotin | cytoplasm | 6.3.3.3 | MCA1129 | -
R01078: dethiobiotin:sulfur sulfurtransferase | 2 Hydron + 2 S-Adenosyl-L-methionine + Desthiobiotin + Sulfurdonor + 2 Electron -> 2 5'-Deoxyadenosine + 2 Methionine + Biotin | cytoplasm | 2.8.1.6 | MCA1125 | -
R01074: biotin:CoA ligase (AMP-forming); | ATP + Biotin -> Diphosphoric acid + Biotinyl-5'-AMP | cytoplasm | 6.3.4.15 | MCA1781 | -
R03210: 6-Carboxyhexanoyl-CoA:L-alanine C-carboxyhexanoyltransferase (decarboxylating) | L-Alanine + Pimeloyl-CoA -> Carbon dioxide + Coenzyme A + 8-Amino-7-oxononanoate | cytoplasm | 2.3.1.47 | MCA1126 | -

Genes: MCA1125, MCA1263, MCA2445, MCA0927, MCA2001, MCA0924, MCA2879, MCA1999, MCA1127, MCA1128, MCA0017, MCA1126, MCA1129, MCA1781